A KEGG organism pathway
Organism: Mycobacterium tuberculosis H37Ra (Prokaryotes > Bacteria > Actinomycetota > Mycobacterium)
The steps and any description are KEGG's general ones. This genome's genes are matched to them by orthology.

[Reactions]
* 5-Fluoromuconolactone => 2-Maleylacetate. 5-Fluoromuconolactone + H2O <=> 2-Maleylacetate + Hydrofluoric acid (R08120, EC 3.1.1.45). Catalysed by carboxymethylenebutenolidase: MRA_2069, MRA_2790.
* 4-Fluoromuconolactone => 2-Maleylacetate. 4-Fluoromuconolactone + H2O <=> 2-Maleylacetate + Hydrofluoric acid (R08121, EC 3.1.1.45). Catalysed by carboxymethylenebutenolidase: MRA_2069, MRA_2790.

This pathway is Fluorobenzoate degradation - Mycobacterium tuberculosis H37Ra.
KEGG pathway mra00364
Class: Metabolism > Xenobiotics biodegradation and metabolism
